Fructose and mannose metabolism in Vibrio campbellii HY01
Subsystem of AGORA2 Vibrio campbellii HY01, a genome-scale metabolic model of Vibrio campbellii HY01, version 2.01. It holds 9 reactions and 13 genes.

1. D-Fructose 1-Phosphate D-Glyceraldehyde-3-Phosphate-Lyase (FBA2), EC 4.1.2.13
   D-Fructose 1-phosphate ⇌ Dihydroxyacetone phosphate + D-Glyceraldehyde  (cytosol)
   Genes: Vibrio_campbellii_HY01__.RAST.CDS.2305

2. Hexokinase (D-Mannose:ATP) (HEX4), EC 2.7.1.1, 2.7.1.7
   ATP + D-Mannose → ADP + H+ + D-Mannose 6-phosphate  (cytosol)

3. Mannose-6-Phosphate Isomerase (MAN6PI), EC 5.3.1.8
   D-Mannose 6-phosphate ⇌ D-Fructose 6-phosphate  (cytosol)
   Genes: Vibrio_campbellii_HY01__.RAST.CDS.956 or Vibrio_campbellii_HY01__.RAST.CDS.3251 or Vibrio_campbellii_HY01__.RAST.CDS.3248 or Vibrio_campbellii_HY01__.RAST.CDS.2602 or Vibrio_campbellii_HY01__.RAST.CDS.3798 or Vibrio_campbellii_HY01__.RAST.CDS.3454

4. mannitol-1-phosphate 5-dehydrogenase (M1PD), EC 1.1.1.17
   D-Mannitol 1-phosphate + NAD+ ⇌ D-Fructose 6-phosphate + H+ + NADH  (cytosol)

5. Phosphomannomutase (PMANM), EC 5.4.2.8
   D-Mannose 1-phosphate ⇌ D-Mannose 6-phosphate  (cytosol)
   Genes: Vibrio_campbellii_HY01__.RAST.CDS.3250

6. Mannose-1-Phosphate Guanylyltransferase (GDP) (MAN1PT2), EC 2.7.7.22
   GDP + H+ + D-Mannose 1-phosphate → GDP-alpha-D-mannose(2-) + phosphate  (cytosol)
   Genes: Vibrio_campbellii_HY01__.RAST.CDS.3248

7. GDP-D-Mannose Dehydratase (GMAND), EC 4.2.1.47
   GDP-alpha-D-mannose(2-) → GDP-4-dehydro-6-deoxy-alpha-D-mannose(2-) + H2O  (cytosol)
   Genes: Vibrio_campbellii_HY01__.RAST.CDS.3245

8. GDP-L-Fucose Synthase (GFUCS), EC 1.1.1.271
   GDP-4-dehydro-6-deoxy-alpha-D-mannose(2-) + H+ + NADPH → GDP-L-fucose(2-) + NADP+  (cytosol)
   Genes: Vibrio_campbellii_HY01__.RAST.CDS.3246

9. Alpha-galactosidase (EC 3.2.1.22) (MANA4)
   H2O + mannotriose (beta-1,4) ⇌ D-Galactose + Melibiose  (cytosol)
   Genes: Vibrio_campbellii_HY01__.RAST.CDS.577 or Vibrio_campbellii_HY01__.RAST.CDS.1698 or Vibrio_campbellii_HY01__.RAST.CDS.2138

Genes: Vibrio_campbellii_HY01__.RAST.CDS.2305, Vibrio_campbellii_HY01__.RAST.CDS.3246, Vibrio_campbellii_HY01__.RAST.CDS.3245, Vibrio_campbellii_HY01__.RAST.CDS.3248, Vibrio_campbellii_HY01__.RAST.CDS.956, Vibrio_campbellii_HY01__.RAST.CDS.3251, Vibrio_campbellii_HY01__.RAST.CDS.2602, Vibrio_campbellii_HY01__.RAST.CDS.3798, Vibrio_campbellii_HY01__.RAST.CDS.3454, Vibrio_campbellii_HY01__.RAST.CDS.577, Vibrio_campbellii_HY01__.RAST.CDS.1698, Vibrio_campbellii_HY01__.RAST.CDS.2138, Vibrio_campbellii_HY01__.RAST.CDS.3250